Pathway: Phosphotransferase system (PTS) - Streptomyces sp. CdTB01
KEGG pathway scx02060
Organism: Streptomyces sp. CdTB01 (Prokaryotes > Bacteria > Actinomycetota > Streptomyces)
Projected from a reference pathway through KEGG orthologs, so not all of it need apply to this organism.
Class: Environmental Information Processing > Membrane transport

## Interactions and regulation (reference wiring, genes placed by orthology)
- AS200_36740 [ptsI] activates AS200_12805 [ptsH] by phosphorylation.
- AS200_12805 [ptsH] activates AS200_36745 [crr] and AS200_27900 [nagE]/AS200_27905 [nagE] by phosphorylation.
- AS200_36745 [crr] is linked to D-Glucose 6-phosphate (relation type not given).
- AS200_27900 [nagE]/AS200_27905 [nagE] is linked to N-Acetyl-D-glucosamine 6-phosphate (relation type not given).
- AS200_36745 [crr] is linked to Maltose 6'-phosphate/D-Glucose 6-phosphate (relation type not given).
- AS200_36745 [crr] is linked to Arbutin 6-phosphate/Salicin 6-phosphate/6-Phospho-beta-D-glucosyl-(1,4)-D-glucose (relation type not given).
- AS200_36745 [crr] is linked to N-Acetylmuramic acid 6-phosphate (relation type not given).
- AS200_36745 [crr] is linked to alpha,alpha'-Trehalose 6-phosphate (relation type not given).
- AS200_12805 [ptsH] activates AS200_26340 [fruA] by phosphorylation.
- D-Glucose is linked to AS200_36745 [crr] (relation type not given).
- AS200_26335 [fruK] is linked to beta-D-Fructose 1,6-bisphosphate (relation type not given).
- N-Acetyl-D-glucosamine is linked to AS200_27900 [nagE]/AS200_27905 [nagE] (relation type not given).
- Maltose/D-Glucose is linked to AS200_36745 [crr] (relation type not given).
- Arbutin/Salicin/Cellobiose is linked to AS200_36745 [crr] (relation type not given).
- alpha,alpha-Trehalose is linked to AS200_36745 [crr] (relation type not given).
- N-Acetylmuramate is linked to AS200_36745 [crr] (relation type not given).

## Genes
- AS200_36740: phosphoenolpyruvate--protein phosphotransferase [K08483; EC 2.7.3.9]
- AS200_12805: phosphocarrier protein HPr [K02784]
- AS200_36745: PTS glucose transporter subunit IIA [K02777; EC 2.7.1.-]
- AS200_27900: PTS lactose transporter subunit IIC [K02804; EC 2.7.1.193]
- AS200_27905: PTS lactose transporter subunit IIC [K02804; EC 2.7.1.193]
- AS200_26340: PTS lactose transporter subunit IIC [K02770; EC 2.7.1.202]
- AS200_26335: 1-phosphofructokinase [K00882; EC 2.7.1.56]
